Cardiolipin Biosynthesis CL(i-14:0/16:0/18:0/a-21:0) (SMP0315630)

Organism: Mus musculus
Category: Metabolite Pathway / Metabolic

Summary:
Cardiolipin (CL) is an important component of the inner mitochondrial membrane where it constitutes about 20% of the total lipid composition. It is essential for the optimal function of numerous enzymes that are involved in mitochondrial energy metabolism (Wikipedia). Cardiolipin biosynthesis occurs mainly in the mitochondria, but there also exists an alternative synthesis route for CDP-diacylglycerol that takes place in the endoplasmic reticulum. This second route may supplement this pathway. All membrane-localized enzymes are coloured dark green in the image. First, dihydroxyacetone phosphate (or glycerone phosphate) from glycolysis is used by the cytosolic enzyme glycerol-3-phosphate dehydrogenase [NAD(+)] to synthesize sn-glycerol 3-phosphate. Second, the mitochondrial outer membrane enzyme glycerol-3-phosphate acyltransferase esterifies an acyl-group to the sn-1 position of sn-glycerol 3-phosphate to form 1-acyl-sn-glycerol 3-phosphate (lysophosphatidic acid or LPA). Third, the enzyme 1-acyl-sn-glycerol-3-phosphate acyltransferase converts LPA into phosphatidic acid (PA or 1,2-diacyl-sn-glycerol 3-phosphate) by esterifying an acyl-group to the sn-2 position of the glycerol backbone. PA is then transferred to the inner mitochondrial membrane to continue cardiolipin synthesis. Fourth, magnesium-dependent phosphatidate cytidylyltransferase catalyzes the conversion of PA into CDP-diacylglycerol. Fifth, CDP-diacylglycerol--glycerol-3-phosphate 3-phosphatidyltransferase synthesizes phosphatidylglycerophosphate (PGP). Sixth, phosphatidylglycerophosphatase and protein-tyrosine phosphatase dephosphorylates PGP to form phosphatidylglycerol (PG). Last, cardiolipin synthase catalyzes the synthesis of cardiolipin by transferring a phosphatidyl group from a second CDP-diacylglycerol to PG. It requires a divalent metal cation cofactor.

References:
PMID 3027100, PMID 3755721, PMID 3015943, PMID 1721057, PMID 16682971, PMID 16141072